One subsystem of 1637511.0 (lanl/friendlyNets), a genome-scale metabolic model of Bacteroides sp. N54.MGS-20: 18 reactions and 16 genes.
The model file names no subsystems; reactions are grouped by the subsystem or pathway that their identifiers have in BiGG, VMH, KEGG or MetaCyc, so a group may be only a fragment of its pathway.

reaction | equation | compartment | EC | gene rule | PMID
ATP:shikimate 3-phosphotransferase | Shikimate + ATP → 3-phosphoshikimate + ADP + H+ | cytosol | 2.7.1.71 | WP_022011213.1 | -
Phosphoenolpyruvate:3-phosphoshikimate 5-O-(1-carboxyvinyl)-transferase | Phosphoenolpyruvate + 3-phosphoshikimate ⇌ Phosphate + 5-O--1-Carboxyvinyl-3-phosphoshikimate | cytosol | 2.5.1.19 | WP_122141564.1 | -
5-O-(1-Carboxyvinyl)-3-phosphoshikimate phosphate-lyase (chorismate-forming) | 5-O--1-Carboxyvinyl-3-phosphoshikimate → Phosphate + Chorismate | cytosol | 4.2.3.5 | WP_005808404.1 | -
Chorismate pyruvate-lyase (amino-accepting) | Chorismate + L-Glutamine → Anthranilate + Pyruvate + L-Glutamate + H+ | cytosol | 4.1.3.27 | WP_122143180.1 and WP_050550267.1 | -
N-(5-Phospho-D-ribosyl)anthranilate:pyrophosphate phosphoribosyl-transferase | Anthranilate + PRPP → PPi + H+ + N-5-phosphoribosyl-anthranilate | cytosol | 2.4.2.18 | WP_005778337.1 | -
N-(5-Phospho-beta-D-ribosyl)anthranilate ketol-isomerase | N-5-phosphoribosyl-anthranilate ⇌ 1-(2-carboxyphenylamino)-1-deoxyribulose 5-phosphate | cytosol | 5.3.1.24 | WP_032540493.1 | -
1-(2-Carboxyphenylamino)-1-deoxy-D-ribulose-5-phosphate carboxy-lyase(cyclizing) | H+ + 1-(2-carboxyphenylamino)-1-deoxyribulose 5-phosphate → H2O + CO2 + Indoleglycerol phosphate | cytosol | 4.1.1.48 | WP_122143181.1 | -
(1S,2R)-1-C-(indol-3-yl)glycerol 3-phosphate D-glyceraldehyde-3-phosphate-lyase | Indoleglycerol phosphate ⇌ Glyceraldehyde3-phosphate + indol | cytosol | 4.1.2.8, 4.2.1.20 | WP_005806622.1 and WP_122143182.1 | -
L-serine hydro-lyase (adding indole; L-tryptophan-forming) | L-Serine + indol → L-Tryptophan + H2O | cytosol | 4.2.1.122, 4.2.1.20 | WP_005806622.1 and WP_122143182.1 | -
Chorismate pyruvatemutase | Chorismate → Prephenate | cytosol | 5.4.99.5 | WP_005781586.1 or WP_005808636.1 | -
Prephenate:NAD+ oxidoreductase(decarboxylating) | Prephenate + NAD → p-hydroxyphenylpyruvate + NADH + CO2 | cytosol | 1.3.1.12 | WP_005781592.1 or WP_122141564.1 | -
Prephenate:NADP+ oxidoreductase(decarboxylating) | NADP + Prephenate → NADPH + CO2 + p-hydroxyphenylpyruvate | cytosol | 1.3.1.13 | WP_005781592.1 | -
prephenate hydro-lyase (decarboxylating; phenylpyruvate-forming) | H+ + Prephenate → Phenylpyruvate + H2O + CO2 | cytosol | 4.2.1.51, 4.2.1.91 | WP_005781586.1 or WP_005808636.1 | -
chorismate pyruvate-lyase (amino-accepting; anthranilate-forming) | NH3 + Chorismate → H2O + Pyruvate + H+ + Anthranilate | cytosol | 4.1.3.27 | WP_122143180.1 and WP_050550267.1 | -
Shikimate:NADP+ 3-oxidoreductase | NADP + Shikimate ⇌ 3-Dehydroshikimate + NADPH + H+ | cytosol | 1.1.1.25, 1.1.1.282 | WP_005775642.1 | -
Phosphoenolpyruvate:D-erythrose-4-phosphate C-(1-carboxyvinyl)transferase (phosphate hydrolysing, 2-carboxy-2-oxoethyl-forming) | H2O + Phosphoenolpyruvate + D-Erythrose4-phosphate → Phosphate + DAHP | cytosol | 2.5.1.54, 4.1.2.15 | WP_005808636.1 | -
2-Dehydro-3-deoxy-D-arabino-heptonate 7-phosphate phosphate-lyase (cyclyzing) | DAHP → 5-Dehydroquinate + Phosphate | cytosol | 4.2.3.4 | WP_032537234.1 | -
3-Dehydroquinate hydro-lyase | 5-Dehydroquinate → H2O + 3-Dehydroshikimate | cytosol | 4.2.1.10 | WP_005781735.1 | -

Genes: WP_005806622.1, WP_122143182.1, WP_022011213.1, WP_005781592.1, WP_122141564.1, WP_032537234.1, WP_122143180.1, WP_050550267.1, WP_005781586.1, WP_005808636.1, WP_005775642.1, WP_005808404.1, WP_032540493.1, WP_005778337.1, WP_005781735.1, WP_122143181.1

Subsystem: Phenylalanine, tyrosine and tryptophan biosynthesis